Pathway: Lipoic acid metabolism - Escherichia coli O152:H28 SE11 (commensal)
KEGG pathway ecy00785
Organism: Escherichia coli O152:H28 SE11 (commensal) (Prokaryotes > Bacteria > Enterobacteria > Escherichia)
Derived from the reference map by orthology, which does not show that the pathway is active here.
Class: Metabolism > Metabolism of cofactors and vitamins

Pyruvate oxidation, pyruvate => acetyl-CoA (module M00307, complete in this genome)
Step 1: Pyruvate + Thiamin diphosphate => 2-(alpha-Hydroxyethyl)thiamine diphosphate. Pyruvate + Thiamin diphosphate <=> 2-(alpha-Hydroxyethyl)thiamine diphosphate + CO2 (R00014, EC 1.2.4.1). Catalysed by pyruvate dehydrogenase E1 component: ECSE_0114.
Step 2: 2-(alpha-Hydroxyethyl)thiamine diphosphate + Enzyme N6-(lipoyl)lysine <=> [Dihydrolipoyllysine-residue acetyltransferase] S-acetyldihydrolipoyllysine + Thiamin diphosphate (R03270, EC 1.2.4.1). Catalysed by pyruvate dehydrogenase E1 component: ECSE_0114.
Step 3: [Dihydrolipoyllysine-residue acetyltransferase] S-acetyldihydrolipoyllysine => Acetyl-CoA + Enzyme N6-(dihydrolipoyl)lysine. Acetyl-CoA + Enzyme N6-(dihydrolipoyl)lysine <=> CoA + [Dihydrolipoyllysine-residue acetyltransferase] S-acetyldihydrolipoyllysine (R02569, EC 2.3.1.12). Catalysed by pyruvate dehydrogenase E2 component (dihydrolipoyllysine-residue acetyltransferase): ECSE_0115.
* Alternative to steps 1-3: Pyruvate => Acetyl-CoA. Pyruvate + CoA + NAD+ <=> Acetyl-CoA + CO2 + NADH + H+ (R00209, EC 1.2.1.104). Catalysed by pyruvate dehydrogenase E1 component: ECSE_0114; dihydrolipoyl dehydrogenase: ECSE_0116; pyruvate dehydrogenase E2 component (dihydrolipoyllysine-residue acetyltransferase): ECSE_0115. Alternatively: 2 Reduced ferredoxin + Acetyl-CoA + CO2 + 2 H+ <=> 2 Oxidized ferredoxin + Pyruvate + CoA (R01196, EC 1.2.7.1). Catalysed by pyruvate-ferredoxin/flavodoxin oxidoreductase: ECSE_1461. Alternatively: Pyruvate + CoA + Oxidized flavodoxin <=> Acetyl-CoA + CO2 + Reduced flavodoxin (R10866, EC 1.2.8.1). Catalysed by pyruvate-ferredoxin/flavodoxin oxidoreductase: ECSE_1461.
Step 4: Enzyme N6-(dihydrolipoyl)lysine <=> Enzyme N6-(lipoyl)lysine. Enzyme N6-(dihydrolipoyl)lysine + NAD+ <=> Enzyme N6-(lipoyl)lysine + NADH + H+ (R07618, EC 1.8.1.4). Catalysed by dihydrolipoyl dehydrogenase: ECSE_0116.

Lipoic acid biosynthesis, plants and bacteria, octanoyl-ACP => dihydrolipoyl-E2/H (module M00881, complete in this genome)
Step 1: Octanoyl-[acp] => [Lipoyl-carrier protein E2]-N6-octanoyl-L-lysine. Octanoyl-[acp] + Lipoyl-carrier protein E2 <=> [Lipoyl-carrier protein E2]-N6-octanoyl-L-lysine + Acyl-carrier protein (R12427, EC 2.3.1.181). Catalysed by lipoyl(octanoyl) transferase: ECSE_0697.
Step 2: [Lipoyl-carrier protein E2]-N6-octanoyl-L-lysine => Enzyme N6-(dihydrolipoyl)lysine. [Lipoyl-carrier protein E2]-N6-octanoyl-L-lysine + [Fe-S] cluster scaffold protein carrying a [4Fe-4S]2+ cluster + 2 S-Adenosyl-L-methionine + 2 Reduced [2Fe-2S] ferredoxin + 8 H+ <=> Enzyme N6-(dihydrolipoyl)lysine + [Fe-S] cluster scaffold protein + 2 Hydrogen sulfide + 4 Fe2+ + 2 L-Methionine + 2 5'-Deoxyadenosine + 2 Oxidized [2Fe-2S] ferredoxin (R12423, EC 2.8.1.8). Catalysed by lipoyl synthase: ECSE_0695.
Step 3: From the substrate of step 1: Octanoyl-[acp] => [Glycine cleavage system H]-N6-octanoyl-L-lysine. Octanoyl-[acp] + Glycine cleavage system H <=> [Glycine cleavage system H]-N6-octanoyl-L-lysine + Acyl-carrier protein (R12428, EC 2.3.1.181). Catalysed by lipoyl(octanoyl) transferase: ECSE_0697.
Step 4: [Glycine cleavage system H]-N6-octanoyl-L-lysine => Dihydrolipoylprotein. [Glycine cleavage system H]-N6-octanoyl-L-lysine + [Fe-S] cluster scaffold protein carrying a [4Fe-4S]2+ cluster + 2 S-Adenosyl-L-methionine + 2 Reduced [2Fe-2S] ferredoxin + 8 H+ <=> Dihydrolipoylprotein + [Fe-S] cluster scaffold protein + 2 Hydrogen sulfide + 4 Fe2+ + 2 L-Methionine + 2 5'-Deoxyadenosine + 2 Oxidized [2Fe-2S] ferredoxin (R12424, EC 2.8.1.8). Catalysed by lipoyl synthase: ECSE_0695.

Glycine cleavage system (module M00621, complete in this genome)
Step 1: Glycine + Lipoylprotein <=> [Protein]-S8-aminomethyldihydrolipoyllysine + CO2 (R03425, EC 1.4.4.2). Catalysed by glycine cleavage system P protein (glycine dehydrogenase): ECSE_3166.
Step 2: [Protein]-S8-aminomethyldihydrolipoyllysine + Tetrahydrofolate <=> Dihydrolipoylprotein + 5,10-Methylenetetrahydrofolate + Ammonia (R04125, EC 2.1.2.10). Catalysed by glycine cleavage system T protein (aminomethyltransferase): ECSE_3168.
Step 3: Dihydrolipoylprotein <=> Lipoylprotein. Dihydrolipoylprotein + NAD+ <=> Lipoylprotein + NADH + H+ (R03815, EC 1.8.1.4). Catalysed by dihydrolipoyl dehydrogenase: ECSE_0116.
Step 4: From the substrate of step 2: Glycine + Tetrahydrofolate => Ammonia + 5,10-Methylenetetrahydrofolate. Glycine + Tetrahydrofolate + NAD+ <=> 5,10-Methylenetetrahydrofolate + Ammonia + CO2 + NADH + H+ (R01221, EC 1.4.1.27). Catalysed by glycine cleavage system P protein (glycine dehydrogenase): ECSE_3166; dihydrolipoyl dehydrogenase: ECSE_0116; glycine cleavage system T protein (aminomethyltransferase): ECSE_3168; glycine cleavage system H protein: ECSE_3167.

Further reactions
* 2-Oxoglutarate + Thiamin diphosphate => 3-Carboxy-1-hydroxypropyl-ThPP. 2-Oxoglutarate + Thiamin diphosphate <=> 3-Carboxy-1-hydroxypropyl-ThPP + CO2 (R00621, EC 1.2.4.2). Catalysed by 2-oxoglutarate dehydrogenase E1 component: ECSE_0785.
* 3-Carboxy-1-hydroxypropyl-ThPP + Enzyme N6-(lipoyl)lysine <=> [Dihydrolipoyllysine-residue succinyltransferase] S-succinyldihydrolipoyllysine + Thiamin diphosphate (R03316, EC 1.2.4.2). Catalysed by 2-oxoglutarate dehydrogenase E1 component: ECSE_0785.
* [Dihydrolipoyllysine-residue succinyltransferase] S-glutaryldihydrolipoyllysine => Enzyme N6-(dihydrolipoyl)lysine + Glutaryl-CoA. Glutaryl-CoA + Enzyme N6-(dihydrolipoyl)lysine <=> CoA + [Dihydrolipoyllysine-residue succinyltransferase] S-glutaryldihydrolipoyllysine (R02571, EC 2.3.1.61). Catalysed by 2-oxoglutarate dehydrogenase E2 component (dihydrolipoamide succinyltransferase): ECSE_0786.
* [Dihydrolipoyllysine-residue succinyltransferase] S-succinyldihydrolipoyllysine => Succinyl-CoA + Enzyme N6-(dihydrolipoyl)lysine. Succinyl-CoA + Enzyme N6-(dihydrolipoyl)lysine <=> CoA + [Dihydrolipoyllysine-residue succinyltransferase] S-succinyldihydrolipoyllysine (R02570, EC 2.3.1.61). Catalysed by 2-oxoglutarate dehydrogenase E2 component (dihydrolipoamide succinyltransferase): ECSE_0786.
* (R)-Lipoate => Lipoyl-AMP. ATP + (R)-Lipoate <=> Diphosphate + Lipoyl-AMP (R07770, EC 6.3.1.20). Catalysed by lipoate---protein ligase: ECSE_4661.
* Octanoic acid => [Lipoyl-carrier protein E2]-N6-octanoyl-L-lysine. ATP + Octanoic acid + Lipoyl-carrier protein E2 <=> [Lipoyl-carrier protein E2]-N6-octanoyl-L-lysine + AMP + Diphosphate (R12429, EC 6.3.1.20). Catalysed by lipoate---protein ligase: ECSE_4661.
* (R)-Lipoate => Lipoylprotein. ATP + (R)-Lipoate + Glycine cleavage system H <=> Lipoylprotein + AMP + Diphosphate (R12433, EC 6.3.1.20). Catalysed by lipoate---protein ligase: ECSE_4661.
* Dihydrolipoate => Dihydrolipoyl-AMP. ATP + Dihydrolipoate <=> Dihydrolipoyl-AMP + Diphosphate (R12434). Catalysed by lipoate---protein ligase: ECSE_4661.
* (R)-Lipoate => Enzyme N6-(lipoyl)lysine. ATP + (R)-Lipoate + Lipoyl-carrier protein E2 <=> Enzyme N6-(lipoyl)lysine + AMP + Diphosphate (R12449, EC 6.3.1.20). Catalysed by lipoate---protein ligase: ECSE_4661.

Compounds on the reference map, across all species
CO2; Ammonia; Pyruvate; Acetyl-CoA; 2-Oxoglutarate; Glycine; Thiamin diphosphate; Succinyl-CoA; Tetrahydrofolate; 3-Methyl-2-oxobutanoic acid; 5,10-Methylenetetrahydrofolate; 4-Methyl-2-oxopentanoate; 2-Oxoadipate; Glutaryl-CoA; 2-Methylpropanoyl-CoA; (S)-3-Methyl-2-oxopentanoic acid; [Protein]-S8-aminomethyldihydrolipoyllysine; Octanoyl-CoA; Lipoylprotein; Dihydrolipoate; 3-Methylbutanoyl-CoA; Dihydrolipoylprotein; 2-(alpha-Hydroxyethyl)thiamine diphosphate; 3-Carboxy-1-hydroxypropyl-ThPP; Octanoyl-[acp]; [Dihydrolipoyllysine-residue succinyltransferase] S-glutaryldihydrolipoyllysine; Octanoic acid; Enzyme N6-(lipoyl)lysine; Enzyme N6-(dihydrolipoyl)lysine; 3-Methyl-1-hydroxybutyl-ThPP; [Dihydrolipoyllysine-residue (2-methylpropanoyl)transferase] S-(3-methylbutanoyl)dihydrolipoyllysine; 2-Methyl-1-hydroxypropyl-ThPP; [Dihydrolipoyllysine-residue (2-methylpropanoyl)transferase] S-(2-methylpropanoyl)dihydrolipoyllysine; 2-Methyl-1-hydroxybutyl-ThPP; [Dihydrolipoyllysine-residue (2-methylpropanoyl)transferase] S-(2-methylbutanoyl)dihydrolipoyllysine; (S)-2-Methylbutanoyl-CoA; Lipoyl-AMP; (R)-Lipoate; [Dihydrolipoyllysine-residue succinyltransferase] S-succinyldihydrolipoyllysine; [Dihydrolipoyllysine-residue acetyltransferase] S-acetyldihydrolipoyllysine; [Glycine cleavage system H]-N6-octanoyl-L-lysine; [Lipoyl-carrier protein E2]-N6-octanoyl-L-lysine; Dihydrolipoyl-AMP; 4-Carboxy-1-hydroxybutyryl-ThPP

Modules complete in this genome
* Glycine cleavage system (M00621)
* Pyruvate oxidation, pyruvate => acetyl-CoA (M00307)
* Lipoic acid biosynthesis, plants and bacteria, octanoyl-ACP => dihydrolipoyl-E2/H (M00881)

Related pathways
* Citrate cycle (TCA cycle); Fatty acid biosynthesis; Glycine, serine and threonine metabolism; Valine, leucine and isoleucine degradation; Lysine degradation; Pyruvate metabolism
